ModelinRefCondition_allSinks (SystemsBioinformatics/cbmpy): Terpenoid backbone biosynthesis
Organism: an organism or community that the file does not name
3 reactions.
The model file names no subsystems; reactions are grouped by the subsystem or pathway that their identifiers have in BiGG, VMH, KEGG or MetaCyc, so a group may be only a fragment of its pathway.

1. 2C-methyl-D-erythritol 2,4 cyclodiphosphate dehydratase (MECDPDH_syn)
   NADPH + 2-C-methyl-D-erythritol 2,4-cyclodiphosphate → H2O + NADP+ + 1-hydroxy-2-methyl-2-(E)-butenyl 4-diphosphate  (cytosol)

2. 1-hydroxy-2-methyl-2-(E)-butenyl 4-diphosphate reductase (ipdp) (IPDPS_syn), EC 1.17.1.2
   H+ + NADPH + 1-hydroxy-2-methyl-2-(E)-butenyl 4-diphosphate → H2O + NADP+ + Isopentenyl diphosphate  (cytosol)

3. 1-hydroxy-2-methyl-2-(E)-butenyl 4-diphosphate reductase (dmpp) (DMPPS_syn), EC 1.17.1.2
   H+ + NADPH + 1-hydroxy-2-methyl-2-(E)-butenyl 4-diphosphate → H2O + NADP+ + Dimethylallyl diphosphate  (cytosol)